AGORA2 Staphylococcus aureus M0415: Reactions with no subsystem
Organism: Staphylococcus aureus M0415
13 reactions and 19 genes.

reaction | equation | compartment | EC | gene rule | PMID
ATP synthase (four protons for one ATP) | ADP [cytosol] + 4 H+ [extracellular space] + phosphate [cytosol] → ATP [cytosol] + H2O [cytosol] + 3 H+ [cytosol] | several | 3.6.3.14 | unknown gene and B963_RS04340 and unknown genes and B963_RS04335 and B963_RS04350 and B963_RS04355 and B963_RS04345 | -
cytochrome oxidase bd (ubiquinol-8: 2 protons) | 2 H+ [cytosol] + 0.5 O2 [cytosol] + Ubiquinol-8 [cytosol] → H2O [cytosol] + 2 H+ [extracellular space] + Ubiquinone-8 [cytosol] | several | 1.10.3.14 | 1224930.3.1655.peg or 1224930.3.1656.peg | -
hydrogenase (ubiquinone-8: 2 protons) | Hydrogen [cytosol] + 2 H+ [cytosol] + Ubiquinone-8 [cytosol] → 2 H+ [extracellular space] + Ubiquinol-8 [cytosol] | several | 1.12.99.6 | unknown genes and B963_RS12410 and unknown genes | -
NADH dehydrogenase (ubiquinone-8 ) | H+ + NADH + Ubiquinone-8 → NAD+ + Ubiquinol-8 | cytosol | 1.6.5.3 | (B963_RS11690 or B963_RS11705) or B963_RS09325 | -
Nitrate reductase (Ubiquinol-8) | 2 H+ [cytosol] + Nitrate [cytosol] + Ubiquinol-8 [cytosol] → H2O [cytosol] + 2 H+ [extracellular space] + Nitrite [cytosol] + Ubiquinone-8 [cytosol] | several | 1.7.99.4 | 1224930.3.328_3.peg or 1224930.3.329_4.peg or 1224930.3.330_2.peg or 1224930.3.331_1.peg | -
Cytochrome oxidase, proton pump (Menaquinol) | 4 H+ [cytosol] + Menaquinol 8 [cytosol] + 0.5 O2 [cytosol] → H2O [cytosol] + 4 H+ [extracellular space] + Menaquinone 8 [cytosol] | several | 1.10.3.12 | 1224930.3.1627_10.peg or 1224930.3.1628_9.peg or 1224930.3.1629_11.peg or 1224930.3.1630_12.peg | -
NADH dehydrogenase (menaquinone-8 & 0 protons) | H+ + Menaquinone 8 + NADH → Menaquinol 8 + NAD+ | cytosol | 1.6.5.3 | (B963_RS11690 or B963_RS11705) or B963_RS09325 | -
cytochrome oxidase bd (menaquinol-8: 2 protons) | 2 H+ [cytosol] + Menaquinol 8 [cytosol] + 0.5 O2 [cytosol] → H2O [cytosol] + 2 H+ [extracellular space] + Menaquinone 8 [cytosol] | several | 1.10.3.12 | 1224930.3.1655.peg or 1224930.3.1656.peg | -
bio1 | 0.0079397 10-Formyltetrahydrofolate + 0.0079397 2-Demethylmenaquinone 8 + 0.0079397 5-Methyltetrahydrofolate + 0.0079397 acyl carrier protein + 0.0018061 Peptidoglycan polymer (n subunits) + 0.0079397 Adenosylcobalamin + 0.0018061 Anteisoheptadecanoyllipoteichoic acid (n=24), linked, unsubstituted + 0.0018061 Anteisoheptadecanoyllipoteichoic acid (n=24), linked, N-acetyl-D-glucosamine + 0.0018061 Anteisoheptadecanoyllipoteichoic acid (n=24), linked, D-alanine substituted + 0.0018061 Anteisoheptadecanoyllipoteichoic acid (n=24), linked, glucose substituted + 0.26756 L-alanine + 0.0079397 S-Adenosyl-L-methionine + 0.1934 L-arginine + 0.14833 L-asparagine + 0.14833 L-aspartate + 41.2914 ATP + 0.0079397 calcium(2+) + 0.0079397 Chloride + 0.0085871 cardiolipin (tetraoctadecanoyl, n-C18:0) + 0.0085871 cardiolipin (14-methyl-hexadecanoyl, anteiso-C17) + 0.0085871 cardiolipin (15-methyl-hexadecanoyl, iso-C17) + 0.0079397 CoA + 0.0079397 Co2+ + 0.026124 CTP + 0.0079397 Cu2+ + 0.056954 L-cysteine + 0.018008 dATP + 0.0088698 dCTP + 0.0088698 dGTP + DNA replication + 0.018008 dTTP + 0.0079397 FAD + 0.0079397 Fe2+ + 0.0079397 Fe3+ + 0.261 L-glutamine + 0.261 L-glutamate + 0.40933 Glycine + 0.0018061 glycerol teichoic acid (n=45), linked, unsubstituted + 0.0018061 glycerol teichoic acid (n=45), linked, D-ala substituted + 0.0018061 glycerol teichoic acid (n=45), linked, glucose substituted + 0.0079397 Reduced glutathione + 0.042403 GTP + 41.257 H+ + 0.081948 L-histidine + 0.0018061 Isoheptadecanoyllipoteichoic acid (n=24), linked, unsubstituted + 0.0018061 Isoheptadecanoyllipoteichoic acid (n=24), linked, N-acetyl-D-glucosamine + 0.0018061 Isoheptadecanoyllipoteichoic acid (n=24), linked, D-alanine substituted + 0.0018061 Isoheptadecanoyllipoteichoic acid (n=24), linked, glucose substituted + 0.27043 L-isoleucine + 0.0079397 potassium + 0.34746 L-leucine + 0.3237 L-lysine + 0.1135 L-methionine + 0.0079397 magnesium + 0.0079397 Mn2+ + 0.0079397 Menaquinone 8 + 0.0079397 NAD+ + 0.0079397 NADP+ + 0.0085871 phosphatidylethanolamine (dioctadecanoyl, n-C18:0) + 0.0085871 Phosphatidylethanolamine (14-methyl-hexadecanoyl, anteiso-C17) + 0.0085871 Phosphatidylethanolamine (15-methyl-hexadecanoyl, iso-C17) + 0.0085871 Phosphatidylglycerol (dioctadecanoyl, n-C18:0) + 0.0085871 Phosphatidylglycerol (14-methyl-hexadecanoyl, anteiso-C17) + 0.0085871 Phosphatidylglycerol (15-methyl-hexadecanoyl, iso-C17) + 0.17619 L-phenylalanine + 0.0079397 Protoheme + 0.16103 L-proline + Protein biosynthesis + 0.0079397 Putrescine + 0.0079397 Pyridoxal 5-phosphate + 0.0079397 Ubiquinone-8 + 0.0079397 Riboflavin + RNA transcription + 0.21675 L-serine + 0.0079397 Siroheme + 0.0079397 sulfate + 0.0079397 Spermidine + 0.0018061 Stearoyllipoteichoic acid (n=24), linked, unsubstituted + 0.0018061 Stearoyllipoteichoic acid (n=24), linked, N-acetyl-D-glucosamine + 0.0018061 Stearoyllipoteichoic acid (n=24), linked, D-alanine substituted + 0.0018061 Stearoyllipoteichoic acid (n=24), linked, glucose substituted + 0.0018061 minor teichoic acid (acetylgalactosamine glucose phosphate, n=30) + 0.001806 teichuronic acid (GlcA + GalNac, 45 repeating unit) + 0.0079397 5,6,7,8-Tetrahydrofolate + 0.0079397 Thiamine diphosphate + 0.18684 L-threonine + 0.054496 L-tryptophan + 0.11104 L-tyrosine + 0.0018061 Undecaprenyl diphosphate + 0.001806 UDP-D-glucuronate + 0.028225 UTP + 0.30772 L-valine + 0.0079397 Zinc → 0.0072242 Peptidoglycan polymer (n-1 subunits) + 41.257 ADP + 0.0079397 apoprotein + Produced biomass + 0.0079397 Cobinamide + 0.0079397 5,6-Dimethylbenzimidazole + 45.354 H2O + 41.2491 phosphate + 0.1849 Diphosphate | cytosol | - | - | -
Nitrate reductase (Menaquinol-8) | 2 H+ [cytosol] + Menaquinol 8 [cytosol] + Nitrate [cytosol] → H2O [cytosol] + 2 H+ [extracellular space] + Menaquinone 8 [cytosol] + Nitrite [cytosol] | several | 1.7.99.4 | 1224930.3.328_3.peg or 1224930.3.329_4.peg or 1224930.3.330_2.peg or 1224930.3.331_1.peg | -
Trimethylamine N-oxide reductase (menaquinol 8) | H+ + Menaquinol 8 + Trimethylamine N-oxide → H2O + Menaquinone 8 + trimethylamine | cytosol | 1.6.6.9 | - | -
NADH dehydrogenase (demethylmenaquinone-8 & 0 protons) | 2-Demethylmenaquinone 8 + H+ + NADH → 2-Demethylmenaquinol 8 + NAD+ | cytosol | 1.6.5.3 | (B963_RS11705 or B963_RS11690) or B963_RS09325 | -
Trimethylamine N-oxide reductase (demethylmenaquinol 8) | 2-Demethylmenaquinol 8 + H+ + Trimethylamine N-oxide → 2-Demethylmenaquinone 8 + H2O + trimethylamine | cytosol | 1.6.6.9 | - | -

Genes: B963_RS04340, B963_RS04335, B963_RS04350, B963_RS04355, B963_RS04345, 1224930.3.1627_10.peg, 1224930.3.1628_9.peg, 1224930.3.1629_11.peg, 1224930.3.1630_12.peg, 1224930.3.1655.peg, 1224930.3.1656.peg, B963_RS12410, B963_RS11690, B963_RS11705, B963_RS09325, 1224930.3.328_3.peg, 1224930.3.329_4.peg, 1224930.3.330_2.peg, 1224930.3.331_1.peg